Transport in an organism or community that the file does not name (part 1 of 2)
Subsystem of SRR9219854.asm1 (Gibbons-Lab/2021_microbiome_course_data), a genome-scale metabolic model of an organism or community that the file does not name. It holds 221 reactions and 252 genes.
The model file names no subsystems; reactions are grouped by the subsystem or pathway that their identifiers have in BiGG, VMH, KEGG or MetaCyc, so a group may be only a fragment of its pathway.

1. 2  hydroxymethyl phenol transport inout via proton symport
   2 Hydroxymethyl phenol [extracellular space] + H+ [extracellular space] ⇌ 2 Hydroxymethyl phenol [cytosol] + H+ [cytosol]
   MetaNetX MNXR94804

2. 4-hydroxy-L-threonine transport
   4-Hydroxy-L-threonine [extracellular space] ⇌ 4-Hydroxy-L-threonine [periplasm]
   Genes: k141_130_116 or k141_255_7 or k141_53_112 or k141_87_17
   MetaNetX MNXR95025

3. N-Acetyl-D-glucosamine transport via PEP:Pyr PTS
   N-Acetyl-D-glucosamine [extracellular space] + Phosphoenolpyruvate [cytosol] → N-Acetyl-D-glucosamine 6-phosphate [cytosol] + Pyruvate [cytosol]
   Genes: k141_24_7 or k141_67_2 or (k141_33_19 and k141_67_2) or (k141_33_19 and k141_66_40 and k141_67_2)
   MetaNetX MNXR95253

4. Galactose transport via PTS
   D-Galactose [extracellular space] + Phosphoenolpyruvate [cytosol] ⇌ D-Galactose 6-phosphate [cytosol] + Pyruvate [cytosol]
   Genes: k141_211_60 and k141_211_61 and k141_67_2

5. Lactose transport via PEP:Pyr PTS
   Lactose [extracellular space] + Phosphoenolpyruvate [cytosol] ⇌ Lactose-6-phosphate [cytosol] + Pyruvate [cytosol]
   Genes: k141_211_60 and k141_211_61
   MetaNetX MNXR101001

6. Adenosine transport in via proton symport
   Adenosine [extracellular space] + H+ [extracellular space] → Adenosine [cytosol] + H+ [cytosol]
   Genes: k141_130_66
   Rhea 29987, 29988; MetaNetX MNXR95461

7. Dipeptide transport via ABC system ala-gln
   Ala-Gln [extracellular space] + ATP [cytosol] + H2O [cytosol] → ADP [cytosol] + Ala-Gln [cytosol] + H+ [cytosol] + Phosphate [cytosol]
   Genes: k141_107_32

8. Dipeptide transport via ABC system ala-gly
   L-alanylglycine [extracellular space] + ATP [cytosol] + H2O [cytosol] → ADP [cytosol] + L-alanylglycine [cytosol] + H+ [cytosol] + Phosphate [cytosol]
   Genes: k141_107_32

9. Dipeptide transport via ABC system ala-his
   Ala-His [extracellular space] + ATP [cytosol] + H2O [cytosol] → ADP [cytosol] + Ala-His [cytosol] + H+ [cytosol] + Phosphate [cytosol]
   Genes: k141_107_32

10. Dipeptide transport via ABC system ala-leu
   Ala-Leu [extracellular space] + ATP [cytosol] + H2O [cytosol] → ADP [cytosol] + Ala-Leu [cytosol] + H+ [cytosol] + Phosphate [cytosol]
   Genes: k141_107_32

11. Dipeptide transport via ABC system ala-thr
   Ala-L-Thr-L [extracellular space] + ATP [cytosol] + H2O [cytosol] → ADP [cytosol] + Ala-L-Thr-L [cytosol] + H+ [cytosol] + Phosphate [cytosol]
   Genes: k141_107_32

12. L-alanine transport via ABC system
   L-Alanine [extracellular space] + ATP [cytosol] + H2O [cytosol] → ADP [cytosol] + L-Alanine [cytosol] + H+ [cytosol] + Phosphate [cytosol]
   Genes: k141_119_52 or k141_251_117 or k141_251_118 or k141_53_132 or (k141_260_27 and k141_260_28 and k141_260_29 and k141_260_30)
   MetaNetX MNXR95703

13. Arbutin transport via PEPPyr PTS
   Arbutin [extracellular space] + Phosphoenolpyruvate [cytosol] → Arbutin 6-phosphate [cytosol] + Pyruvate [cytosol]
   Genes: k141_67_2 or (k141_24_7 and k141_67_2)
   Rhea 34943, 34944; MetaNetX MNXR95932

14. L-arabinose transport via proton symport
   L-Arabinose [extracellular space] + H+ [extracellular space] → L-Arabinose [cytosol] + H+ [cytosol]
   Genes: k141_214_96 or k141_97_65
   MetaNetX MNXR95936

15. L-ascorbate transport via PEP:Pyr PTS
   L-Ascorbate [extracellular space] + Phosphoenolpyruvate [cytosol] → L-ascorbate-6-phosphate [cytosol] + Pyruvate [cytosol]
   Genes: k141_67_2 and k141_91_81

16. L asparagine reversible transport via proton symport
   L-Asparagine [extracellular space] + H+ [extracellular space] → L-Asparagine [cytosol] + H+ [cytosol]
   Genes: k141_130_58 or k141_72_9 or k141_91_135
   MetaNetX MNXR96066

17. Arsenite transport via diffusion (extracellular to cytoplasm)
   Arsenite [cytosol] ⇌ Arsenite [extracellular space]
   Genes: k141_136_16

18. Arsenate transporter
   Arsenate [cytosol] → Arsenate [extracellular space]
   Genes: k141_136_16

19. L-aspartate transport via ABC system, EC 3.6.3.21
   L-Aspartate [extracellular space] + ATP [cytosol] + H2O [cytosol] → ADP [cytosol] + L-Aspartate [cytosol] + H+ [cytosol] + Phosphate [cytosol]
   Genes: k141_119_52 or k141_251_117 or k141_251_118 or k141_53_132 or (k141_251_117 and k141_251_118) or (k141_33_3 and k141_33_4 and k141_33_5)
   Rhea 29039, 29040; MetaNetX MNXR96103

20. L aspartate reversible transport via proton symport
   L-Aspartate [extracellular space] + H+ [extracellular space] → L-Aspartate [cytosol] + H+ [cytosol]
   Genes: k141_130_58 or k141_214_46 or k141_72_9 or k141_91_135 or k141_97_61
   MetaNetX MNXR96106

21. Beta Alanine transport in via proton symport
   Beta-Alanine [extracellular space] + H+ [extracellular space] → Beta-Alanine [cytosol] + H+ [cytosol]
   Genes: k141_166_92
   Rhea 29459, 29460; MetaNetX MNXR96212

22. Butanesulfonate transport via ABC system
   ATP [cytosol] + Butanesulfonate [extracellular space] + H2O [cytosol] → ADP [cytosol] + Butanesulfonate [cytosol] + H+ [cytosol] + Phosphate [cytosol]
   Genes: k141_53_117 and k141_70_126
   MetaNetX MNXR96350

23. Calcium efflux  via ABC system, EC 3.6.3.8
   ATP [cytosol] + Calcium [cytosol] + H2O [cytosol] → ADP [cytosol] + Calcium [extracellular space] + H+ [cytosol] + Phosphate [cytosol]
   Genes: k141_91_30
   Rhea 18105, 18106; MetaNetX MNXR96435

24. Calcium transport inout via proton antiporter
   Calcium [cytosol] + H+ [extracellular space] → Calcium [extracellular space] + H+ [cytosol]
   Genes: k141_131_2
   MetaNetX MNXR96437

25. Cytochrome c peroxidase
   2 Ferrocytochrome c C42H53FeN8O6S2 [cytosol] + Hydrogen peroxide [periplasm] → 2 Ferricytochrome c C42H52FeN8O6S2 [cytosol] + 2 H2O [periplasm]
   Genes: k141_106_45

26. Cadmium transport out via ABC system, EC 3.6.3.3, 3.6.3.46
   ATP [cytosol] + Cadmium [cytosol] + H2O [cytosol] → ADP [cytosol] + Cadmium [extracellular space] + H+ [cytosol] + Phosphate [cytosol]
   Genes: k141_260_15 or k141_70_14
   Rhea 12132, 12133; MetaNetX MNXR96495

27. Cellobiose transport via ATP transporter
   ATP [cytosol] + Cellobiose [extracellular space] + H2O [cytosol] → ADP [cytosol] + Cellobiose [cytosol] + H+ [cytosol] + Phosphate [cytosol]
   Genes: k141_131_30 and k141_208_54
   MetaNetX MNXR96587

28. L-carnitine transport via ABC system
   ATP [cytosol] + L-Carnitine [extracellular space] + H2O [cytosol] → ADP [cytosol] + L-Carnitine [cytosol] + H+ [cytosol] + Phosphate [cytosol]
   Genes: k141_130_32 or (k141_130_31 and k141_130_32)
   Rhea 38719, 38720; MetaNetX MNXR96905

29. Cytosine transport in via proton symport
   Cytosine [extracellular space] + H+ [extracellular space] → Cytosine [cytosol] + H+ [cytosol]
   Genes: k141_70_152
   Rhea 29935, 29936; MetaNetX MNXR96929

30. Crotonobetaine transport in via ABC system
   ATP [cytosol] + Crotonobetaine [extracellular space] + H2O [cytosol] → ADP [cytosol] + Crotonobetaine [cytosol] + H+ [cytosol] + Phosphate [cytosol]
   Genes: k141_130_32 or (k141_130_31 and k141_130_32)
   MetaNetX MNXR96938

31. L-cysteine transport via ABC system, EC 3.6.3.21
   ATP [cytosol] + L-Cysteine [extracellular space] + H2O [cytosol] → ADP [cytosol] + L-Cysteine [cytosol] + H+ [cytosol] + Phosphate [cytosol]
   Genes: k141_119_52 or k141_251_117 or k141_251_118 or k141_53_132 or (k141_119_52 and k141_251_118)
   Rhea 29783, 29784; MetaNetX MNXR97025

32. Cytidine transport in via proton symport
   Cytidine [extracellular space] + H+ [extracellular space] → Cytidine [cytosol] + H+ [cytosol]
   Genes: k141_130_63 or k141_130_66 or k141_224_1
   Rhea 29983, 29984; MetaNetX MNXR97044

33. Major Facilitator(MFS) TCDB:2.A.1.14.6
   Chloride [extracellular space] ⇌ Chloride [cytosol]
   Genes: k141_118_21
   Rhea 29823, 29824; MetaNetX MNXR96797

34. D-alanine transport via proton symport
   D-Alanine [extracellular space] + H+ [extracellular space] → D-Alanine [cytosol] + H+ [cytosol]
   Genes: k141_157_73 or k141_88_32 or k141_91_59
   Rhea 28903, 28904; MetaNetX MNXR97135

35. Dodecanoate transport via proton symport
   Dodecanoate (n-C12:0) [periplasm] + H+ [periplasm] → Dodecanoate (n-C12:0) [cytosol] + H+ [cytosol]
   Genes: k141_224_30
   MetaNetX MNXR97210

36. Dihydroxyacetone transport via facilitated diffusion
   Dihydroxyacetone [extracellular space] ⇌ Dihydroxyacetone [cytosol]
   Genes: k141_101_41
   MetaNetX MNXR97367

37. Dipeptide transport via ABC system  ala asp
   Ala L asp L [extracellular space] + ATP [cytosol] + H2O [cytosol] → ADP [cytosol] + Ala L asp L [cytosol] + H+ [cytosol] + Phosphate [cytosol]
   Genes: k141_107_32 or (k141_131_31 and k141_131_32 and k141_131_33 and k141_208_17)
   Rhea 37263, 37264; MetaNetX MNXR97467

38. Dipeptide transport via ABC system  gly glu
   ATP [cytosol] + Gly glu L [extracellular space] + H2O [cytosol] → ADP [cytosol] + Gly glu L [cytosol] + H+ [cytosol] + Phosphate [cytosol]
   Genes: k141_107_32 or (k141_131_31 and k141_131_32 and k141_131_33 and k141_208_17)
   MetaNetX MNXR97468

39. Dipeptide transport via ABC system  met ala
   ATP [cytosol] + H2O [cytosol] + Met L ala L C8H16N2O3S [extracellular space] → ADP [cytosol] + H+ [cytosol] + Met L ala L C8H16N2O3S [cytosol] + Phosphate [cytosol]
   Genes: k141_107_32 or (k141_131_31 and k141_131_32 and k141_131_33 and k141_208_17)
   MetaNetX MNXR97470

40. Dipeptide transport via ABC system  gly asp
   ATP [cytosol] + Gly asp L [extracellular space] + H2O [cytosol] → ADP [cytosol] + Gly asp L [cytosol] + H+ [cytosol] + Phosphate [cytosol]
   Genes: k141_107_32 or (k141_131_31 and k141_131_32 and k141_131_33 and k141_208_17)
   MetaNetX MNXR142734

41. Dipeptide transport via ABC system  gly pro L
   ATP [cytosol] + Gly pro L C7H12N2O3 [extracellular space] + H2O [cytosol] → ADP [cytosol] + Gly pro L C7H12N2O3 [cytosol] + H+ [cytosol] + Phosphate [cytosol]
   Genes: k141_107_32 or (k141_131_31 and k141_131_32 and k141_131_33 and k141_208_17)
   MetaNetX MNXR97472

42. Dipeptide transport via ABC system  cgly
   ATP [cytosol] + Cys Gly [extracellular space] + H2O [cytosol] → ADP [cytosol] + Cys Gly [cytosol] + H+ [cytosol] + Phosphate [cytosol]
   Genes: k141_107_32 or (k141_131_31 and k141_131_32 and k141_131_33 and k141_208_17)
   MetaNetX MNXR96656

43. Dipeptide transport via ABC system  ala glu
   Ala L glu L [extracellular space] + ATP [cytosol] + H2O [cytosol] → ADP [cytosol] + Ala L glu L [cytosol] + H+ [cytosol] + Phosphate [cytosol]
   Genes: k141_107_32 or (k141_131_31 and k141_131_32 and k141_131_33 and k141_208_17)
   MetaNetX MNXR97474

44. Dipeptide transport via ABC system  gly asn
   ATP [cytosol] + Gly asn L [extracellular space] + H2O [cytosol] → ADP [cytosol] + Gly asn L [cytosol] + H+ [cytosol] + Phosphate [cytosol]
   Genes: k141_107_32 or (k141_131_31 and k141_131_32 and k141_131_33 and k141_208_17)
   MetaNetX MNXR97479

45. 5-Deoxy-D-ribose transport by diffusion
   5'-deoxyribose [cytosol] → 5'-deoxyribose [extracellular space]

46. S-methyl-5-thio-D-ribose 1-phosphate transport via diffusion
   5-Methylthio-5-deoxy-D-ribulose 1-phosphate [cytosol] → 5-Methylthio-5-deoxy-D-ribulose 1-phosphate [extracellular space]

47. D-serine transport via proton symport
   H+ [extracellular space] + D-Serine [extracellular space] → H+ [cytosol] + D-Serine [cytosol]
   Genes: k141_157_73 or k141_88_32 or k141_91_59
   MetaNetX MNXR97798

48. 1-deoxy-d-xyluose transport
   1-deoxy-D-xylulose [extracellular space] ⇌ 1-deoxy-D-xylulose [periplasm]
   Genes: k141_130_116 or k141_255_7 or k141_53_112 or k141_87_17
   Rhea 28446, 28447; MetaNetX MNXR97833

49. Ethanolamine transport inout via proton symport
   Ethanolamine [extracellular space] + H+ [extracellular space] → Ethanolamine [cytosol] + H+ [cytosol]
   Genes: k141_34_64
   MetaNetX MNXR97975

50. Ethanesulfonate transport via ABC system
   ATP [cytosol] + Ethanesulfonate [extracellular space] + H2O [cytosol] → ADP [cytosol] + Ethanesulfonate [cytosol] + H+ [cytosol] + Phosphate [cytosol]
   Genes: k141_53_117 and k141_70_126
   MetaNetX MNXR97977

51. Iron (II) transport via ABC system
   ATP [cytosol] + Fe2+ [extracellular space] + H2O [cytosol] → ADP [cytosol] + Fe2+ [cytosol] + H+ [cytosol] + Phosphate [cytosol]
   Genes: k141_138_99 or k141_27_19 or (k141_138_97 and k141_242_9) or (k141_138_97 and k141_242_7 and k141_242_9) or (k141_242_7 and k141_29_3 and k141_29_4 and k141_29_5)
   MetaNetX MNXR99504

52. Iron transport from ferric-dicitrate via ABC system
   ATP [cytosol] + Fe(III)dicitrate [extracellular space] + H2O [cytosol] → ADP [cytosol] + 2 Citrate [cytosol] + Iron (Fe3+) [cytosol] + H+ [cytosol] + Phosphate [cytosol]
   Genes: k141_138_97 and k141_242_9

53. Ferric iron uptake, plasma membrane
   Iron (Fe3+) [extracellular space] ⇌ Iron (Fe3+) [cytosol]
   Genes: (k141_20_26 and k141_20_27) or (k141_20_26 and k141_218_3)
   Rhea 34971, 34972; MetaNetX MNXR99522

54. Iron (III) transport via ABC system, EC 3.6.3.30
   ATP [cytosol] + Iron (Fe3+) [extracellular space] + H2O [cytosol] → ADP [cytosol] + Iron (Fe3+) [cytosol] + H+ [cytosol] + Phosphate [cytosol]
   Genes: k141_138_97 or k141_211_86 or k141_214_91 or k141_242_7 or k141_242_9 or k141_251_63 or k141_255_4 or (k141_211_86 and k141_255_4) or (k141_242_9 and k141_255_4)
   Rhea 12332, 12333; MetaNetX MNXR99525

55. Iron  III  dicitrate transport via ABC system
   ATP [cytosol] + 2 Citrate [extracellular space] + Iron (Fe3+) [extracellular space] + H2O [cytosol] → ADP [cytosol] + 2 Citrate [cytosol] + Iron (Fe3+) [cytosol] + H+ [cytosol] + Phosphate [cytosol]
   Genes: k141_119_41 or k141_138_98 or k141_29_6 or (k141_119_41 and k141_138_98) or (k141_242_9 and k141_29_3 and k141_29_5)
   MetaNetX MNXR99538

56. Formate transport in via proton symport
   Formate [extracellular space] + H+ [extracellular space] → Formate [cytosol] + H+ [cytosol]
   Genes: k141_34_21 or k141_53_87
   MetaNetX MNXR99621

57. D-fructose transport via PEP:Pyr PTS
   D-Fructose [extracellular space] + Phosphoenolpyruvate [cytosol] → D-Fructose 1-phosphate [cytosol] + Pyruvate [cytosol]
   Genes: k141_130_69 or (k141_101_18 and k141_101_19) or (k141_109_62 and k141_251_23) or (k141_109_64 and k141_84_84) or (k141_130_69 and k141_67_2) or (k141_239_14 and k141_67_2) or (k141_251_21 and k141_67_2) or (k141_251_22 and k141_67_2) or (k141_251_23 and k141_67_2) or (k141_109_61 and k141_84_82 and k141_84_83) or (k141_109_62 and k141_251_21 and k141_251_23) or (k141_84_82 and k141_84_83 and k141_84_84) or (k141_251_21 and k141_251_22 and k141_251_23 and k141_67_2)
   MetaNetX MNXR99661

58. D-fructose transport in via proton symport (periplasm)
   D-Fructose [periplasm] + H+ [periplasm] → D-Fructose [cytosol] + H+ [cytosol]
   Genes: k141_214_96
   MetaNetX MNXR99664

59. Fumarate reversible transport via symport
   Fumarate [extracellular space] + H+ [extracellular space] → Fumarate [cytosol] + H+ [cytosol]
   Genes: k141_106_35 or k141_19_21
   MetaNetX MNXR99713

60. D-galactonate transport via proton symport, reversible
   D-Galactonate [extracellular space] + H+ [extracellular space] → D-Galactonate [cytosol] + H+ [cytosol]
   Genes: k141_157_22
   Rhea 29835, 29836; MetaNetX MNXR99960

61. Galactarate transport in via proton symport
   D Galactarate [extracellular space] + H+ [extracellular space] → D Galactarate [cytosol] + H+ [cytosol]
   Genes: k141_252_63
   MetaNetX MNXR99962

62. Galactitol transport via PEP:Pyr PTS
   Galactitol [extracellular space] + Phosphoenolpyruvate [cytosol] → Galactitol 1-phosphate [cytosol] + Pyruvate [cytosol]
   Genes: k141_231_46 or k141_67_2 or (k141_231_45 and k141_231_46) or (k141_231_45 and k141_67_2)
   MetaNetX MNXR100018

63. D-galacturonate transport via proton symport, reversible
   D-Galacturonate [extracellular space] + H+ [extracellular space] → D-Galacturonate [cytosol] + H+ [cytosol]
   Genes: k141_157_22
   MetaNetX MNXR100020

64. D-galactose transport via ABC system, EC 3.6.3.17
   ATP [cytosol] + D-Galactose [extracellular space] + H2O [cytosol] → ADP [cytosol] + D-Galactose [cytosol] + H+ [cytosol] + Phosphate [cytosol]
   Genes: k141_130_52 or (k141_214_93 and k141_214_94 and k141_214_95)
   MetaNetX MNXR100023

65. D galactose transport in via proton symport
   D-Galactose [extracellular space] + H+ [extracellular space] → D-Galactose [cytosol] + H+ [cytosol]
   Genes: k141_157_112 or k141_211_22 or k141_214_1 or k141_214_96 or k141_252_13 or k141_252_51
   Rhea 29019, 29020; MetaNetX MNXR100026

66. D-glucosamine transport via PEP:Pyr PTS
   D-Glucosamine [extracellular space] + Phosphoenolpyruvate [cytosol] → D-Glucosamine 6-phosphate [cytosol] + Pyruvate [cytosol]
   Genes: k141_24_7 or k141_67_2 or (k141_33_19 and k141_67_2)
   MetaNetX MNXR100034

67. Gamma butyrobetaine transport in via ABC system
   ATP [cytosol] + Gamma-butyrobetaine [extracellular space] + H2O [cytosol] → ADP [cytosol] + Gamma-butyrobetaine [cytosol] + H+ [cytosol] + Phosphate [cytosol]
   Genes: k141_130_31 and k141_130_32
   MetaNetX MNXR100052

68. D-gluconate transport via proton symport, reversible
   D-Gluconate [extracellular space] + H+ [extracellular space] → D-Gluconate [cytosol] + H+ [cytosol]
   Genes: k141_166_20 or k141_27_13
   Rhea 28831, 28832; MetaNetX MNXR100209

69. D-glucuronate transport via proton symport, reversible
   D-Glucuronate [extracellular space] + H+ [extracellular space] → D-Glucuronate [cytosol] + H+ [cytosol]
   Genes: k141_157_22 or k141_252_78
   Rhea 28955, 28956; MetaNetX MNXR100234

70. D-glucose transport via ABC system, EC 3.6.3.17
   ATP [cytosol] + D-Glucose [extracellular space] + H2O [cytosol] → ADP [cytosol] + D-Glucose [cytosol] + H+ [cytosol] + Phosphate [cytosol]
   Genes: k141_208_35 or (k141_208_29 and k141_208_35) or (k141_214_93 and k141_214_94 and k141_214_95) or (k141_214_95 and k141_260_32 and k141_260_34)
   MetaNetX MNXR100236

71. D-glucose transport via PEP:Pyr PTS
   D-Glucose [extracellular space] + Phosphoenolpyruvate [cytosol] → D-Glucose 6-phosphate [cytosol] + Pyruvate [cytosol]
   Genes: k141_166_46 or k141_24_7 or (k141_107_46 and k141_67_1) or (k141_251_21 and k141_67_2) or (k141_251_22 and k141_67_2) or (k141_251_23 and k141_67_2) or (k141_33_19 and k141_67_2) or (k141_66_40 and k141_67_2) or (k141_107_46 and k141_66_40 and k141_67_2)
   MetaNetX MNXR100237

72. L-glutamine transport via ABC system, EC 3.6.3.21
   ATP [cytosol] + L-Glutamine [extracellular space] + H2O [cytosol] → ADP [cytosol] + L-Glutamine [cytosol] + H+ [cytosol] + Phosphate [cytosol]
   Genes: k141_119_52 or k141_165_2 or k141_251_117 or k141_251_118 or k141_53_132 or (k141_119_50 and k141_66_24) or (k141_119_51 and k141_119_52) or (k141_224_68 and k141_33_3) or (k141_119_52 and k141_251_118 and k141_251_120) or (k141_119_50 and k141_119_51 and k141_155_57 and k141_251_118)
   Rhea 29895, 29896; MetaNetX MNXR100258

73. Glucan transport via ATP transporter
   ATP [cytosol] + Beta-1,3/1,4-glucan (Barley, n=6, Glc beta1->3,4 Glc) [extracellular space] + H2O [cytosol] → ADP [cytosol] + Beta-1,3/1,4-glucan (Barley, n=6, Glc beta1->3,4 Glc) [cytosol] + H+ [cytosol] + Phosphate [cytosol]
   Genes: k141_130_81
   MetaNetX MNXR100279

74. Glucan transport via ATP transporter
   ATP [cytosol] + Beta-1,3/1,4-glucan (Barley, n=4, Glc beta1->3,4 Glc) [extracellular space] + H2O [cytosol] → ADP [cytosol] + Beta-1,3/1,4-glucan (Barley, n=4, Glc beta1->3,4 Glc) [cytosol] + H+ [cytosol] + Phosphate [cytosol]
   Genes: k141_130_81
   MetaNetX MNXR100280

75. L-glutamate transport via ABC system, EC 3.6.3.21
   ATP [cytosol] + L-Glutamate [extracellular space] + H2O [cytosol] → ADP [cytosol] + L-Glutamate [cytosol] + H+ [cytosol] + Phosphate [cytosol]
   Genes: k141_119_52 or k141_251_117 or k141_251_118 or k141_53_132 or (k141_119_51 and k141_119_52) or (k141_251_117 and k141_251_118) or (k141_33_3 and k141_33_4 and k141_33_5)
   Rhea 29035, 29036; MetaNetX MNXR100299

76. L glutamate transport via proton symport  reversible
   L-Glutamate [extracellular space] + H+ [extracellular space] → L-Glutamate [cytosol] + H+ [cytosol]
   Genes: k141_130_58 or k141_211_22 or k141_214_46 or k141_97_61
   MetaNetX MNXR100300

77. Na+/glutamate symport
   L-Glutamate [extracellular space] + Sodium [extracellular space] → L-Glutamate [cytosol] + Sodium [cytosol]
   Genes: k141_211_68 or k141_214_46 or k141_97_61
   Rhea 29031, 29032; MetaNetX MNXR100285

78. Glycerol 3 phosphate transport in via proton symport
   Glycerol 3-phosphate [extracellular space] + H+ [extracellular space] → Glycerol 3-phosphate [cytosol] + H+ [cytosol]
   Genes: k141_224_139
   MetaNetX MNXR100309

79. Glycine betaine transport via ABC system
   ATP [cytosol] + Glycine betaine [extracellular space] + H2O [cytosol] → ADP [cytosol] + Glycine betaine [cytosol] + H+ [cytosol] + Phosphate [cytosol]
   Genes: k141_130_32 or (k141_130_31 and k141_130_32) or (k141_130_32 and k141_130_34) or (k141_166_77 and k141_166_78) or (k141_130_32 and k141_130_33 and k141_166_78)
   Rhea 32783, 32784; MetaNetX MNXR100314

80. Glycine betaine transport via proton symport, reversible
   Glycine betaine [extracellular space] + H+ [extracellular space] → Glycine betaine [cytosol] + H+ [cytosol]
   Genes: k141_243_2
   MetaNetX MNXR100315

81. Sn-Glycerol 3-phosphate transport via ABC system, EC 3.6.3.20
   ATP [cytosol] + Glycerol 3-phosphate [extracellular space] + H2O [cytosol] → ADP [cytosol] + Glycerol 3-phosphate [cytosol] + H+ [cytosol] + Phosphate [cytosol]
   Genes: (k141_260_31 and k141_260_32) or (k141_260_33 and k141_260_34)
   Rhea 21668, 21669; MetaNetX MNXR100320

82. Glycerol-3-phosphate : phosphate antiporter
   Glycerol 3-phosphate [extracellular space] + Phosphate [cytosol] → Glycerol 3-phosphate [cytosol] + Phosphate [extracellular space]
   Genes: k141_224_139 or k141_25_25 or k141_97_74
   Rhea 29015, 29016; MetaNetX MNXR100321

83. Gly-Cys ABC transporters
   ATP [cytosol] + Gly-Cys [extracellular space] + H2O [cytosol] → ADP [cytosol] + Gly-Cys [cytosol] + Phosphate [cytosol]
   Genes: k141_107_32

84. Dipeptide transport via ABC system gly-gln
   ATP [cytosol] + Gly-Gln [extracellular space] + H2O [cytosol] → ADP [cytosol] + Gly-Gln [cytosol] + H+ [cytosol] + Phosphate [cytosol]
   Genes: k141_107_32

85. Tripeptide transport
   ATP [cytosol] + Glycine-glycine-glutamine tripeptide [extracellular space] + H2O [cytosol] → ADP [cytosol] + Glycine-glycine-glutamine tripeptide [cytosol] + H+ [cytosol] + Phosphate [cytosol]
   Genes: k141_107_32

86. Gly-Leu ABC transporters
   ATP [cytosol] + Gly-Leu [extracellular space] + H2O [cytosol] → ADP [cytosol] + Gly-Leu [cytosol] + Phosphate [cytosol]
   Genes: k141_107_32

87. Dipeptide transport via ABC system gly-met
   ATP [cytosol] + Gly-Met [extracellular space] + H2O [cytosol] → ADP [cytosol] + Gly-Met [cytosol] + H+ [cytosol] + Phosphate [cytosol]
   Genes: k141_107_32

88. Gly-Phe ABC transporters
   ATP [cytosol] + Gly-Phe [extracellular space] + H2O [cytosol] → ADP [cytosol] + Gly-Phe [cytosol] + Phosphate [cytosol]
   Genes: k141_107_32

89. Gly-Try ABC transporters
   ATP [cytosol] + Gly-Tyr [extracellular space] + H2O [cytosol] → ADP [cytosol] + Gly-Tyr [cytosol] + Phosphate [cytosol]
   Genes: k141_107_32

90. Glycine transport via ABC system
   ATP [cytosol] + Glycine [periplasm] + H2O [cytosol] → ADP [cytosol] + Glycine [cytosol] + H+ [cytosol] + Phosphate [cytosol]
   Genes: (k141_260_28 and k141_260_29 and k141_260_30) or (k141_155_54 and k141_155_55 and k141_155_56 and k141_155_57)
   MetaNetX MNXR100367

91. Glutathione transport
   ATP [cytosol] + Reduced glutathione [extracellular space] + H2O [cytosol] → ADP [cytosol] + Reduced glutathione [cytosol] + H+ [cytosol] + Phosphate [cytosol]
   Genes: (k141_119_32 and k141_131_32) or (k141_119_52 and k141_251_118) or (k141_251_117 and k141_251_118) or (k141_119_29 and k141_119_32 and k141_130_81 and k141_208_53) or (k141_119_29 and k141_119_32 and k141_208_53 and k141_208_54) or (k141_119_32 and k141_130_81 and k141_208_53 and k141_208_55) or (k141_119_32 and k141_130_81 and k141_208_53 and k141_260_5) or (k141_119_32 and k141_208_53 and k141_208_54 and k141_208_55) or (k141_119_32 and k141_208_53 and k141_208_54 and k141_260_5)

92. H2s transport (diffusion)
   Hydrogen sulfide [cytosol] ⇌ Hydrogen sulfide [extracellular space]
   Genes: none (spontaneous)
   MetaNetX MNXR100494

93. Bicarbonate transport via ABC
   ATP [cytosol] + H2O [cytosol] + Bicarbonate [extracellular space] → ADP [cytosol] + H+ [cytosol] + Bicarbonate [cytosol] + Phosphate [cytosol]
   Genes: k141_53_132
   MetaNetX MNXR96227

94. Hexadecanoate transport via proton symport
   H+ [periplasm] + Hexadecanoate (n-C16:0) [periplasm] → H+ [cytosol] + Hexadecanoate (n-C16:0) [cytosol]
   Genes: k141_224_33
   MetaNetX MNXR100583

95. Heme transport via ABC system, EC 3.6.3.41
   ATP [cytosol] + H2O [cytosol] + Protoheme [extracellular space] → ADP [cytosol] + H+ [cytosol] + Protoheme [cytosol] + Phosphate [cytosol]
   Genes: k141_130_101 or k141_29_3 or (k141_29_3 and k141_29_4)
   Rhea 19261, 19262; MetaNetX MNXR100597

96. Hexanesulfonate transport via ABC system
   ATP [cytosol] + H2O [cytosol] + Hexanesulfonate [extracellular space] → ADP [cytosol] + H+ [cytosol] + Hexanesulfonate [cytosol] + Phosphate [cytosol]
   Genes: k141_53_117 and k141_70_126
   MetaNetX MNXR100620

97. Mercury transport
   Mercury charged 2 [extracellular space] ⇌ Mercury charged 2 [cytosol]
   Rhea 32815, 32816; MetaNetX MNXR100625

98. L-histidine transport via ABC system, EC 3.6.3.21
   ATP [cytosol] + H2O [cytosol] + L-Histidine [extracellular space] → ADP [cytosol] + H+ [cytosol] + L-Histidine [cytosol] + Phosphate [cytosol]
   Genes: k141_119_52 or k141_224_66 or k141_224_68 or k141_224_69 or k141_224_70 or k141_251_117 or k141_251_118 or k141_53_132
   Rhea 29891, 29892; MetaNetX MNXR100644

99. L histidine reversible transport via proton symport
   H+ [extracellular space] + L-Histidine [extracellular space] → H+ [cytosol] + L-Histidine [cytosol]
   Genes: k141_130_58
   Rhea 37047, 37048; MetaNetX MNXR100645

100. Hydroxymethl pyrimidine phosphate ABC transport
   4-Amino-5-hydroxymethyl-2-methylpyrimidine [extracellular space] + ATP [cytosol] + H2O [cytosol] → 4-Amino-5-hydroxymethyl-2-methylpyrimidine [cytosol] + ADP [cytosol] + H+ [cytosol] + Phosphate [cytosol]
   Genes: k141_119_41

101. Ydroxyphenylacetate transport in via proton symporter
   4-Hydroxyphenylacetate [extracellular space] + H+ [extracellular space] → 4-Hydroxyphenylacetate [cytosol] + H+ [cytosol]
   Genes: k141_252_63
   MetaNetX MNXR95020

102. Hydroquinone transport inout via proton symport
   H+ [extracellular space] + Hydroquinone [extracellular space] ⇌ H+ [cytosol] + Hydroquinone [cytosol]
   MetaNetX MNXR100703

103. L-isoleucine transport via ABC system
   ATP [cytosol] + H2O [cytosol] + L-Isoleucine [extracellular space] → ADP [cytosol] + H+ [cytosol] + L-Isoleucine [cytosol] + Phosphate [cytosol]
   Genes: k141_119_52 or k141_251_117 or k141_251_118 or k141_53_132 or (k141_260_27 and k141_260_28 and k141_260_29 and k141_260_30)
   Rhea 29819, 29820; MetaNetX MNXR100821

104. L isoleucine reversible transport via proton symport
   H+ [extracellular space] + L-Isoleucine [extracellular space] → H+ [cytosol] + L-Isoleucine [cytosol]
   Genes: k141_130_58 or k141_70_96
   MetaNetX MNXR100822

105. Inositol transport in via ABC transport
   ATP [cytosol] + H2O [cytosol] + Myo-Inositol [extracellular space] → ADP [cytosol] + H+ [cytosol] + Myo-Inositol [cytosol] + Phosphate [cytosol]
   Genes: k141_208_29
   MetaNetX MNXR100846

106. Inositol transport in via proton symport
   H+ [extracellular space] + Myo-Inositol [extracellular space] → H+ [cytosol] + Myo-Inositol [cytosol]
   Genes: k141_157_112 or k141_252_13 or k141_84_92
   MetaNetX MNXR100841

107. Inosine transport in via proton symport
   H+ [extracellular space] + Inosine [extracellular space] → H+ [cytosol] + Inosine [cytosol]
   Genes: k141_224_1
   Rhea 29963, 29964; MetaNetX MNXR100850

108. Isethionate transport via ABC system
   ATP [cytosol] + H2O [cytosol] + Isethionate [extracellular space] → ADP [cytosol] + H+ [cytosol] + Isethionate [cytosol] + Phosphate [cytosol]
   Genes: k141_53_117 and k141_70_126
   MetaNetX MNXR100880

109. Lactose transport via ABC system (import)
   ATP [cytosol] + H2O [cytosol] + Lactose [extracellular space] → ADP [cytosol] + H+ [cytosol] + Lactose [cytosol] + Phosphate [cytosol]
   Genes: k141_208_35 or k141_208_54 or (k141_260_32 and k141_260_33)
   MetaNetX MNXR101024

110. L-leucine transport via ABC system
   ATP [cytosol] + H2O [cytosol] + L-Leucine [extracellular space] → ADP [cytosol] + H+ [cytosol] + L-Leucine [cytosol] + Phosphate [cytosol]
   Genes: k141_119_52 or k141_251_117 or k141_251_118 or k141_53_132 or (k141_260_27 and k141_260_28 and k141_260_29 and k141_260_30)
   Rhea 29807, 29808; MetaNetX MNXR101054

111. L-leucine transport in via sodium symport
   L-Leucine [periplasm] + Sodium [periplasm] ⇌ L-Leucine [cytosol] + Sodium [cytosol]
   Genes: k141_70_96
   Rhea 29263, 29264; MetaNetX MNXR101056

112. L leucine reversible transport via proton symport
   H+ [extracellular space] + L-Leucine [extracellular space] → H+ [cytosol] + L-Leucine [cytosol]
   Genes: k141_130_58 or k141_27_57 or k141_70_96
   MetaNetX MNXR101055

113. Lipoate transport via proton symport
   H+ [extracellular space] + Lipoate [extracellular space] → H+ [cytosol] + Lipoate [cytosol]
   Genes: k141_157_51